A KEGG organism pathway
Organism: Candidatus Koribacter versatilis (Prokaryotes > Bacteria > Acidobacteriota > Korobacter) (part 6 of 7)
Projected from a reference pathway through KEGG orthologs, so not all of it need apply to this organism.

Further reactions
* Xanthine <=> Xanthosine 5'-phosphate. Xanthosine 5'-phosphate + Diphosphate <=> Xanthine + 5-Phospho-alpha-D-ribose 1-diphosphate (R02142, EC 2.4.2.8). Catalysed by hypoxanthine phosphoribosyltransferase: Acid345_0063, Acid345_3058.
* Xanthosine <=> Xanthine. Xanthosine + Orthophosphate <=> Xanthine + alpha-D-Ribose 1-phosphate (R02297, EC 2.4.2.1). Catalysed by purine-nucleoside phosphorylase: Acid345_3055.
* dGTP <=> dGMP. dGTP + H2O <=> dGMP + Diphosphate (R01855, EC 3.6.1.-). Catalysed by XTP/dITP diphosphohydrolase: Acid345_2737.
* dGTP <=> Deoxyguanosine. dGTP + H2O <=> Deoxyguanosine + Triphosphate (R01856, EC 3.1.5.1). Catalysed by dGTPase: Acid345_0225, Acid345_4602.
* Deoxyguanosine <=> Guanine. Deoxyguanosine + Orthophosphate <=> Guanine + 2-Deoxy-D-ribose 1-phosphate (R01969, EC 2.4.2.1). Catalysed by purine-nucleoside phosphorylase: Acid345_3055.
* Tetrahydrofolate <=> Folinic acid. Folinic acid + L-Glutamate <=> Tetrahydrofolate + N-Formyl-L-glutamate (R03189, EC 2.1.2.5). Catalysed by glutamate formiminotransferase / formiminotetrahydrofolate cyclodeaminase: Acid345_2130.
* 5,10-Methenyltetrahydrofolate <=> 5-Formiminotetrahydrofolate. 5-Formiminotetrahydrofolate + H+ <=> 5,10-Methenyltetrahydrofolate + Ammonia (R02302, EC 4.3.1.4). Catalysed by glutamate formiminotransferase / formiminotetrahydrofolate cyclodeaminase: Acid345_2130.
* Tetrahydrofolate <=> 10-Formyltetrahydrofolate. L-Methionyl-tRNA + 10-Formyltetrahydrofolate <=> Tetrahydrofolate + N-Formylmethionyl-tRNA (R03940, EC 2.1.2.9). Catalysed by methionyl-tRNA formyltransferase: Acid345_4228.
* Tetrahydrofolate <=> 5,10-Methenyltetrahydrofolate. 5'-Phosphoribosylglycinamide + 5,10-Methenyltetrahydrofolate + H2O <=> 5'-Phosphoribosyl-N-formylglycinamide + Tetrahydrofolate (R04326, EC 2.1.2.2). Catalysed by phosphoribosylglycinamide formyltransferase 1: Acid345_3012.
* L-Methionine <=> Methanethiol. O-Acetyl-L-homoserine + Methanethiol <=> L-Methionine + Acetate (R00651, EC 2.5.1.49). Catalysed by O-acetylhomoserine (thiol)-lyase: Acid345_4499.
* Adenylyl sulfate <=> P1,P4-Bis(5'-adenosyl)tetraphosphate. Adenylyl sulfate + ATP <=> Sulfate + P1,P4-Bis(5'-adenosyl)tetraphosphate (R01618, EC 2.7.7.53). Catalysed by ATP adenylyltransferase: Acid345_4660.
* Adenosine <=> Adenine. Adenosine + Orthophosphate <=> Adenine + alpha-D-Ribose 1-phosphate (R01561, EC 2.4.2.1). Catalysed by purine-nucleoside phosphorylase: Acid345_3055; purine-nucleoside/S-methyl-5'-thioadenosine phosphorylase / adenosine deaminase: Acid345_4103.
* AMP <=> Adenine. AMP + Diphosphate <=> Adenine + 5-Phospho-alpha-D-ribose 1-diphosphate (R00190, EC 2.4.2.7). Catalysed by adenine phosphoribosyltransferase: Acid345_3608.
* P1,P4-Bis(5'-adenosyl)tetraphosphate <=> ADP. ADP + ATP <=> Orthophosphate + P1,P4-Bis(5'-adenosyl)tetraphosphate (R00126, EC 2.7.7.53). Catalysed by ATP adenylyltransferase: Acid345_4660.
* ATP <=> AMP. ATP + H2O <=> AMP + Diphosphate (R00087, EC 3.6.1.9). Catalysed by nucleoside triphosphate diphosphatase: Acid345_2185.
* ATP <=> 3',5'-Cyclic AMP. ATP <=> 3',5'-Cyclic AMP + Diphosphate (R00089, EC 4.6.1.1). Catalysed by adenylate cyclase: Acid345_1344, Acid345_1802, Acid345_2395, Acid345_3049, Acid345_3884; adenylate cyclase, class 2: Acid345_2026.
* dATP <=> dADP. dATP + Pyruvate <=> dADP + Phosphoenolpyruvate (R01138, EC 2.7.1.40). Catalysed by pyruvate kinase: Acid345_4085, Acid345_4669.
* dADP <=> dAMP. ATP + dAMP <=> ADP + dADP (R01547, EC 2.7.4.3). Catalysed by adenylate kinase: Acid345_1247, Acid345_3213.
* Deoxyadenosine <=> Deoxyinosine. Deoxyadenosine + H2O <=> Deoxyinosine + Ammonia (R02556, EC 3.5.4.4). Catalysed by adenosine deaminase: Acid345_3059.
* Deoxyadenosine <=> Adenine. Deoxyadenosine + Orthophosphate <=> Adenine + 2-Deoxy-D-ribose 1-phosphate (R02557, EC 2.4.2.1). Catalysed by purine-nucleoside phosphorylase: Acid345_3055.
* L-Methionine <=> L-Methionine S-oxide. L-Methionine + Thioredoxin disulfide + H2O <=> L-Methionine S-oxide + Thioredoxin (R02025, EC 1.8.4.14). Catalysed by L-methionine (R)-S-oxide reductase: Acid345_2653.
* Cob(I)yrinate a,c diamide <=> Adenosyl cobyrinate a,c diamide. Cob(I)yrinate a,c diamide + ATP <=> Adenosyl cobyrinate a,c diamide + Triphosphate (R05220, EC 2.5.1.17). Catalysed by cob(I)alamin adenosyltransferase: Acid345_4474; cob(I)alamin adenosyltransferase: Acid345_4702.
* 1-(5'-Phosphoribosyl)-5-amino-4-imidazolecarboxamide <=> 5-Amino-4-imidazolecarboxyamide. 1-(5'-Phosphoribosyl)-5-amino-4-imidazolecarboxamide + Diphosphate <=> 5-Amino-4-imidazolecarboxyamide + 5-Phospho-alpha-D-ribose 1-diphosphate (R04378, EC 2.4.2.7). Catalysed by adenine phosphoribosyltransferase: Acid345_3608.
* Hypoxanthine <=> Deoxyinosine. Deoxyinosine + Orthophosphate <=> Hypoxanthine + 2-Deoxy-D-ribose 1-phosphate (R02748, EC 2.4.2.1). Catalysed by purine-nucleoside phosphorylase: Acid345_3055.
* IMP <=> Hypoxanthine. IMP + Diphosphate <=> Hypoxanthine + 5-Phospho-alpha-D-ribose 1-diphosphate (R01132, EC 2.4.2.8). Catalysed by hypoxanthine phosphoribosyltransferase: Acid345_0063, Acid345_3058.
* Dimethylallyl diphosphate <=> tRNA containing 6-isopentenyladenosine. Dimethylallyl diphosphate + tRNA adenine <=> Diphosphate + tRNA containing 6-isopentenyladenosine (R01122, EC 2.5.1.75). Catalysed by tRNA dimethylallyltransferase: Acid345_4559.
* 3-Methyl-2-oxobutanoic acid <=> L-Valine. L-Valine + Pyruvate <=> 3-Methyl-2-oxobutanoic acid + L-Alanine (R01215, EC 2.6.1.66). Catalysed by alanine-synthesizing transaminase: Acid345_1458, Acid345_2288.
* 3-Methyl-2-oxobutanoic acid <=> [Dihydrolipoyllysine-residue (2-methylpropanoyl)transferase] S-(2-methylpropanoyl)dihydrolipoyllysine. 3-Methyl-2-oxobutanoic acid + Enzyme N6-(lipoyl)lysine <=> [Dihydrolipoyllysine-residue (2-methylpropanoyl)transferase] S-(2-methylpropanoyl)dihydrolipoyllysine + CO2 (R01701, EC 1.2.4.4). Catalysed by 2-oxoisovalerate dehydrogenase E1 component: Acid345_1786.
* 2-Oxobutanoate <=> 2-(alpha-Hydroxypropyl)thiamine diphosphate. 2-Oxobutanoate + Thiamin diphosphate <=> 2-(alpha-Hydroxypropyl)thiamine diphosphate + CO2 (R10996, EC 1.2.4.4). Catalysed by 2-oxoisovalerate dehydrogenase E1 component: Acid345_1786.
* 2-(alpha-Hydroxypropyl)thiamine diphosphate <=> Enzyme N6-(S-propyldihydrolipoyl)lysine. 2-(alpha-Hydroxypropyl)thiamine diphosphate + Enzyme N6-(lipoyl)lysine <=> Enzyme N6-(S-propyldihydrolipoyl)lysine + Thiamin diphosphate (R10997, EC 1.2.4.4). Catalysed by 2-oxoisovalerate dehydrogenase E1 component: Acid345_1786.
* (S)-3-Methyl-2-oxopentanoic acid <=> [Dihydrolipoyllysine-residue (2-methylpropanoyl)transferase] S-(2-methylbutanoyl)dihydrolipoyllysine. (S)-3-Methyl-2-oxopentanoic acid + Enzyme N6-(lipoyl)lysine <=> [Dihydrolipoyllysine-residue (2-methylpropanoyl)transferase] S-(2-methylbutanoyl)dihydrolipoyllysine + CO2 (R04225, EC 1.2.4.4). Catalysed by 2-oxoisovalerate dehydrogenase E1 component: Acid345_1786.
* (S)-3-Methyl-2-oxopentanoic acid <=> (S)-2-Methylbutanoyl-CoA. (S)-3-Methyl-2-oxopentanoic acid + CoA + 2 Oxidized ferredoxin <=> (S)-2-Methylbutanoyl-CoA + CO2 + 2 Reduced ferredoxin + H+ (R08567, EC 1.2.7.7). Catalysed by 2-oxoisovalerate ferredoxin oxidoreductase alpha subunit: Acid345_0952; 2-oxoisovalerate ferredoxin oxidoreductase beta subunit: Acid345_0953.
* alpha-D-Glucose <=> D-Fructose (R00878, EC 5.3.1.5). Catalysed by xylose isomerase: Acid345_0903.
* D-Fructose <=> D-Fructose 6-phosphate. ATP + D-Fructose <=> ADP + D-Fructose 6-phosphate (R00760, EC 2.7.1.4). Catalysed by fructokinase: Acid345_1054.
* D-Fructose 1-phosphate <=> Glycerone phosphate. D-Fructose 1-phosphate <=> Glycerone phosphate + D-Glyceraldehyde (R02568, EC 4.1.2.13). Catalysed by fructose-bisphosphate aldolase, class II: Acid345_1613.
* D-Fructose 1-phosphate <=> D-Fructose 1,6-bisphosphate. ATP + D-Fructose 1-phosphate <=> ADP + D-Fructose 1,6-bisphosphate (R13203, EC 2.7.1.56). Catalysed by 1-phosphofructokinase: Acid345_0661.
* alpha-D-Glucose <=> beta-D-Glucose (R01602, EC 5.1.3.3). Catalysed by aldose 1-epimerase: Acid345_0321, Acid345_1147.
* beta-D-Glucose <=> beta-D-Glucose 6-phosphate. ATP + beta-D-Glucose <=> ADP + beta-D-Glucose 6-phosphate (R01600, EC 2.7.1.2). Catalysed by glucokinase: Acid345_0003, Acid345_0282, Acid345_0651, Acid345_2078, Acid345_3865.
* alpha-D-Glucose <=> Dextrin. Dextrin + H2O <=> D-Glucose + Dextrin (R01791, EC 3.2.1.10, 3.2.1.3). Catalysed by glucoamylase: Acid345_2807; oligo-1,6-glucosidase: Acid345_2519.
* CTP <=> CMP. CTP + H2O <=> CMP + Diphosphate (R00515, EC 3.6.1.9, 3.6.1.-). Catalysed by nucleoside triphosphate diphosphatase: Acid345_2185; nucleoside triphosphate pyrophosphatase: Acid345_0240.
* CMP <=> Cytidine. ATP + Cytidine <=> ADP + CMP (R00513, EC 2.7.1.48). Catalysed by uridine kinase: Acid345_3054.
* CMP <=> Cytidine. UTP + Cytidine <=> UDP + CMP (R00516). Catalysed by uridine kinase: Acid345_3054.
* CMP <=> Cytidine. GTP + Cytidine <=> GDP + CMP (R00517, EC 2.7.1.48). Catalysed by uridine kinase: Acid345_3054.
* CMP <=> Cytidine. dATP + Cytidine <=> dADP + CMP (R01548). Catalysed by uridine kinase: Acid345_3054.
* CMP <=> Cytidine. dGTP + Cytidine <=> dGDP + CMP (R02091). Catalysed by uridine kinase: Acid345_3054.
* CMP <=> Cytidine. dCTP + Cytidine <=> dCDP + CMP (R02371). Catalysed by uridine kinase: Acid345_3054.
* CMP <=> Cytidine. dUTP + Cytidine <=> dUDP + CMP (R02372). Catalysed by uridine kinase: Acid345_3054.
* CDP <=> CMP. ATP + CMP <=> ADP + CDP (R00512, EC 2.7.4.25). Catalysed by CMP/dCMP kinase: Acid345_3221.
* dCTP <=> dUTP. dCTP + H2O <=> dUTP + Ammonia (R02325, EC 3.5.4.13). Catalysed by dCTP deaminase: Acid345_1186.
* dUDP <=> dUMP. ATP + dUMP <=> ADP + dUDP (R02098, EC 2.7.4.9). Catalysed by dTMP kinase: Acid345_3227.
* L-Serine <=> Dehydroalanine. L-Serine <=> Dehydroalanine + H2O (R00590, EC 4.3.1.17). Catalysed by L-serine dehydratase: Acid345_0897.
* L-Serine <=> 5,10-Methylenetetrahydromethanopterin. L-Serine + 5,6,7,8-Tetrahydromethanopterin <=> 5,10-Methylenetetrahydromethanopterin + Glycine + H2O (R09099, EC 2.1.2.1). Catalysed by glycine hydroxymethyltransferase: Acid345_1264.
* Chitin <=> N-Acetyl-D-glucosamine. Chitin + H2O <=> N-Acetyl-D-glucosamine + Chitin (R01206, EC 3.2.1.14). Catalysed by chitinase: Acid345_3523.
* Chitin <=> Chitobiose. Chitin + H2O <=> Chitobiose + Chitin (R02334, EC 3.2.1.14). Catalysed by chitinase: Acid345_3523.
* Chitobiose <=> N-Acetyl-D-glucosamine. Chitobiose + H2O <=> 2 N-Acetyl-D-glucosamine (R00022, EC 3.2.1.52). Catalysed by beta-N-acetylhexosaminidase: Acid345_1990, Acid345_4564; hexosaminidase: Acid345_2735, Acid345_3493.
* Uroporphyrinogen I <=> Coproporphyrinogen I. Uroporphyrinogen I <=> Coproporphyrinogen I + 4 CO2 (R04972, EC 4.1.1.37). Catalysed by uroporphyrinogen decarboxylase: Acid345_0693.
* Protoporphyrin <=> Magnesium protoporphyrin. ATP + Protoporphyrin + Magnesium cation + H2O <=> ADP + Orthophosphate + Magnesium protoporphyrin + 2 H+ (R03877, EC 6.6.1.1). Catalysed by magnesium chelatase subunit I: Acid345_3256.
* Heme <=> Heme O. Heme + H2O + trans,trans-Farnesyl diphosphate <=> Heme O + Diphosphate (R07411, EC 2.5.1.141). Catalysed by heme o synthase: Acid345_2218.
* Heme O <=> Heme A. Heme O + H2O + 2 Acceptor <=> Heme A + 2 Reduced acceptor (R07412, EC 1.17.99.9). Catalysed by heme a synthase: Acid345_0340.
* Hydroxyproline <=> L-1-Pyrroline-3-hydroxy-5-carboxylate. Hydroxyproline + NAD+ <=> L-1-Pyrroline-3-hydroxy-5-carboxylate + NADH + H+ (R03291, EC 1.5.1.2). Catalysed by pyrroline-5-carboxylate reductase: Acid345_1478.
* Hydroxyproline <=> L-1-Pyrroline-3-hydroxy-5-carboxylate. Hydroxyproline + NADP+ <=> L-1-Pyrroline-3-hydroxy-5-carboxylate + NADPH + H+ (R03293, EC 1.5.1.2). Catalysed by pyrroline-5-carboxylate reductase: Acid345_1478.
* UMP <=> UTP. UTP + H2O <=> UMP + Diphosphate (R00662, EC 3.6.1.9, 3.6.1.-). Catalysed by nucleoside triphosphate diphosphatase: Acid345_2185; nucleoside triphosphate pyrophosphatase: Acid345_0240.
* UMP <=> Uracil. UMP + Diphosphate <=> Uracil + 5-Phospho-alpha-D-ribose 1-diphosphate (R00966, EC 2.4.2.9). Catalysed by pyrimidine operon attenuation protein / uracil phosphoribosyltransferase: Acid345_4568.
* UMP <=> Uridine. UTP + Uridine <=> UDP + UMP (R00967). Catalysed by uridine kinase: Acid345_3054.
* UMP <=> Uridine. GTP + Uridine <=> GDP + UMP (R00968, EC 2.7.1.48). Catalysed by uridine kinase: Acid345_3054.
* UMP <=> Uridine. ITP + Uridine <=> IDP + UMP (R00970). Catalysed by uridine kinase: Acid345_3054.
* UMP <=> Uridine. dGTP + Uridine <=> dGDP + UMP (R01880). Catalysed by uridine kinase: Acid345_3054.
* UMP <=> Uridine. dTTP + Uridine <=> dTDP + UMP (R02097). Catalysed by uridine kinase: Acid345_3054.
* UMP <=> Uridine. dCTP + Uridine <=> dCDP + UMP (R02327). Catalysed by uridine kinase: Acid345_3054.
* UMP <=> Uridine. dUTP + Uridine <=> dUDP + UMP (R02332). Catalysed by uridine kinase: Acid345_3054.
* Thiamin diphosphate <=> Thiamin triphosphate. Thiamin diphosphate + ADP <=> Thiamin triphosphate + AMP (R11319, EC 2.7.4.3). Catalysed by adenylate kinase: Acid345_1247, Acid345_3213.
* 1-Phosphatidyl-D-myo-inositol <=> Inositol 1-phosphate. 1-Phosphatidyl-D-myo-inositol + H2O <=> Inositol 1-phosphate + 1,2-Diacyl-sn-glycerol (R03332, EC 3.1.4.3). Catalysed by phospholipase C: Acid345_0731, Acid345_3848, Acid345_4181.
* Inositol 1-phosphate <=> myo-Inositol. Inositol 1-phosphate + H2O <=> myo-Inositol + Orthophosphate (R01185, EC 3.1.3.25). Catalysed by myo-inositol-1(or 4)-monophosphatase: Acid345_2060.
* Menaquinone <=> Menaquinol. Menaquinone + H+ + NADH <=> Menaquinol + NAD+ (R02964, EC 1.6.5.2). Catalysed by NAD(P)H dehydrogenase (quinone): Acid345_2806.
* 2-Polyprenyl-6-methoxy-1,4-benzoquinone <=> 2-Polyprenyl-3-methyl-6-methoxy-1,4-benzoquinone. 2-Polyprenyl-6-methoxy-1,4-benzoquinone + S-Adenosyl-L-methionine <=> 2-Polyprenyl-3-methyl-6-methoxy-1,4-benzoquinone + S-Adenosyl-L-homocysteine (R08774). Catalysed by demethylmenaquinone methyltransferase / 2-methoxy-6-polyprenyl-1,4-benzoquinol methylase: Acid345_2248.
* Links Ubiquinol and Ubiquinone. 2 Ubiquinol + Oxygen + 4 H+ <=> 2 Ubiquinone + 2 H2O + 4 H+ (R11325, EC 7.1.1.7). Catalysed by cytochrome bd ubiquinol oxidase subunit I: Acid345_3252; cytochrome bd ubiquinol oxidase subunit II: Acid345_3251.
* meso-2,6-Diaminoheptanedioate <=> UDP-N-acetylmuramoyl-L-alanyl-gamma-D-glutamyl-meso-2,6-diaminopimelate. ATP + UDP-N-acetylmuramoyl-L-alanyl-D-glutamate + meso-2,6-Diaminoheptanedioate <=> ADP + Orthophosphate + UDP-N-acetylmuramoyl-L-alanyl-gamma-D-glutamyl-meso-2,6-diaminopimelate (R02788, EC 6.3.2.13). Catalysed by UDP-N-acetylmuramoyl-L-alanyl-D-glutamate--2,6-diaminopimelate ligase: Acid345_3634.
* UDP-N-acetylmuramoyl-L-alanyl-gamma-D-glutamyl-meso-2,6-diaminopimelate <=> UDP-N-acetylmuramoyl-L-alanyl-D-glutamyl-6-carboxy-L-lysyl-D-alanyl-D-alanine. ATP + UDP-N-acetylmuramoyl-L-alanyl-gamma-D-glutamyl-meso-2,6-diaminopimelate + D-Alanyl-D-alanine <=> ADP + Orthophosphate + UDP-N-acetylmuramoyl-L-alanyl-D-glutamyl-6-carboxy-L-lysyl-D-alanyl-D-alanine (R04617, EC 6.3.2.10). Catalysed by UDP-N-acetylmuramoyl-tripeptide--D-alanyl-D-alanine ligase: Acid345_3633.
* UDP-N-acetylmuramoyl-L-alanyl-D-glutamyl-6-carboxy-L-lysyl-D-alanyl-D-alanine <=> Undecaprenyl-diphospho-N-acetylmuramoyl-L-alanyl-D-glutamyl-meso-2,6-diaminopimeloyl-D-alanyl-D-alanine. UDP-N-acetylmuramoyl-L-alanyl-D-glutamyl-6-carboxy-L-lysyl-D-alanyl-D-alanine + di-trans,poly-cis-Undecaprenyl phosphate <=> UMP + Undecaprenyl-diphospho-N-acetylmuramoyl-L-alanyl-D-glutamyl-meso-2,6-diaminopimeloyl-D-alanyl-D-alanine (R05630, EC 2.7.8.13). Catalysed by phospho-N-acetylmuramoyl-pentapeptide-transferase: Acid345_3632.
* Undecaprenyl-diphospho-N-acetylmuramoyl-L-alanyl-D-glutamyl-meso-2,6-diaminopimeloyl-D-alanyl-D-alanine <=> Undecaprenyl-diphospho-N-acetylmuramoyl-(N-acetylglucosamine)-L-alanyl-D-glutamyl-meso-2,6-diaminopimeloyl-D-alanyl-D-alanine. Undecaprenyl-diphospho-N-acetylmuramoyl-L-alanyl-D-glutamyl-meso-2,6-diaminopimeloyl-D-alanyl-D-alanine + UDP-N-acetyl-alpha-D-glucosamine <=> Undecaprenyl-diphospho-N-acetylmuramoyl-(N-acetylglucosamine)-L-alanyl-D-glutamyl-meso-2,6-diaminopimeloyl-D-alanyl-D-alanine + UDP (R05032, EC 2.4.1.227). Catalysed by UDP-N-acetylglucosamine--N-acetylmuramyl-(pentapeptide) pyrophosphoryl-undecaprenol N-acetylglucosamine transferase: Acid345_3629.
* UDP-glucose <=> D-Glucose 1-phosphate. UDP-glucose + H2O <=> UMP + D-Glucose 1-phosphate (R00287, EC 3.6.1.9). Catalysed by nucleoside triphosphate diphosphatase: Acid345_2185.
* Sucrose <=> D-Glucose + D-Fructose. Sucrose + H2O <=> D-Fructose + D-Glucose (R00801, EC 3.2.1.10, 3.2.1.20). Catalysed by oligo-1,6-glucosidase: Acid345_2519; alpha-glucosidase: Acid345_0356, Acid345_0650, Acid345_0921.
* alpha,alpha-Trehalose <=> D-Glucose. alpha,alpha-Trehalose + H2O <=> 2 D-Glucose (R00010, EC 3.2.1.28). Catalysed by alpha,alpha-trehalase: Acid345_0922.
* Cellobiose <=> D-Glucose. Cellobiose + H2O <=> 2 D-Glucose (R00306, EC 3.2.1.21). Catalysed by beta-glucosidase: Acid345_0530, Acid345_2110, Acid345_2378, Acid345_3246, Acid345_4061, Acid345_4152; beta-glucosidase: Acid345_4014.
* Cellulose <=> Cellodextrin. Cellulose + H2O <=> Cellulose + Cellodextrin (R11307, EC 3.2.1.4). Catalysed by endoglucanase: Acid345_1689, Acid345_2677.
* Cellodextrin <=> Cellobiose. Cellodextrin + (n-2) H2O <=> (n-2) D-Glucose + Cellobiose (R02887, EC 3.2.1.21). Catalysed by beta-glucosidase: Acid345_0530, Acid345_2110, Acid345_2378, Acid345_3246, Acid345_4061, Acid345_4152; beta-glucosidase: Acid345_4014.
* Cellodextrin <=> Cellobiose (R11308, EC 3.2.1.4). Catalysed by endoglucanase: Acid345_1689, Acid345_2677.
* beta-D-Glucoside <=> D-Glucose. beta-D-Glucoside + H2O <=> D-Glucose + ROH (R03527, EC 3.2.1.21). Catalysed by beta-glucosidase: Acid345_0530, Acid345_2110, Acid345_2378, Acid345_3246, Acid345_4061, Acid345_4152; beta-glucosidase: Acid345_4014.
* D-Glucarate <=> 5-Dehydro-4-deoxy-D-glucarate. D-Glucarate <=> 5-Dehydro-4-deoxy-D-glucarate + H2O (R02752, EC 4.2.1.40). Catalysed by glucarate dehydratase: Acid345_0645.
* 2,5-Dioxopentanoate <=> 2-Oxoglutarate. 2,5-Dioxopentanoate + NAD+ + H2O <=> 2-Oxoglutarate + NADH + H+ (R11768, EC 1.2.1.-). Catalysed by alpha-ketoglutaric semialdehyde dehydrogenase: Acid345_1459.
* D-Glucarate <=> 2-Dehydro-3-deoxy-D-glucarate. D-Glucarate <=> 2-Dehydro-3-deoxy-D-glucarate + H2O (R08056, EC 4.2.1.40). Catalysed by glucarate dehydratase: Acid345_0645.
* L-Arabinose <=> L-Ribulose (R01761, EC 5.3.1.4). Catalysed by L-arabinose isomerase: Acid345_0326.
* O-Succinyl-L-homoserine <=> 2-Oxobutanoate. O-Succinyl-L-homoserine + H2O <=> 2-Oxobutanoate + Succinate + Ammonia (R00999, EC 2.5.1.48). Catalysed by cystathionine gamma-synthase: Acid345_1913.
* O-Succinyl-L-homoserine <=> L-Homocysteine. O-Succinyl-L-homoserine + Hydrogen sulfide <=> L-Homocysteine + Succinate (R01288, EC 2.5.1.48). Catalysed by cystathionine gamma-synthase: Acid345_1913.
* (Indol-3-yl)acetamide <=> Indole-3-acetate. (Indol-3-yl)acetamide + H2O <=> Indole-3-acetate + Ammonia (R03096, EC 3.5.1.4). Catalysed by amidase: Acid345_1019, Acid345_1685, Acid345_2294.
* 3,4-Dihydroxyphenylacetaldehyde <=> 3,4-Dihydroxyphenylacetate. 3,4-Dihydroxyphenylacetaldehyde + NAD+ + H2O <=> 3,4-Dihydroxyphenylacetate + NADH + H+ (R03300, EC 1.2.1.39). Catalysed by phenylacetaldehyde dehydrogenase: Acid345_1381.
* L-Formylkynurenine <=> Formylanthranilate. L-Formylkynurenine + H2O <=> Formylanthranilate + L-Alanine (R03936, EC 3.7.1.3). Catalysed by kynureninase: Acid345_0680.
* Anthranilate <=> L-Kynurenine. L-Kynurenine + H2O <=> Anthranilate + L-Alanine (R00987, EC 3.7.1.3). Catalysed by kynureninase: Acid345_0680.
* 3-Hydroxyanthranilate <=> Cinnavalininate. 2 3-Hydroxyanthranilate + 4 Oxygen <=> Cinnavalininate + 2 Superoxide + 2 Hydrogen peroxide + 2 H+ (R02670, EC 1.11.1.21). Catalysed by catalase-peroxidase: Acid345_1356.
* Nicotinate D-ribonucleotide <=> Deamino-NAD+. Deamino-NAD+ + H2O <=> AMP + Nicotinate D-ribonucleotide (R03004, EC 3.6.1.9). Catalysed by nucleoside triphosphate diphosphatase: Acid345_2185.
* Nicotinate D-ribonucleoside <=> Nicotinate. Nicotinate D-ribonucleoside + Orthophosphate <=> Nicotinate + alpha-D-Ribose 1-phosphate + H+ (R02295, EC 2.4.2.1). Catalysed by purine-nucleoside phosphorylase: Acid345_3055.
* NAD+ <=> NADP+. ATP + NAD+ <=> ADP + NADP+ (R00104, EC 2.7.1.23). Catalysed by NAD+ kinase: Acid345_1046.
* NAD+ <=> NADP+. NADPH + NAD+ <=> NADP+ + NADH (R00112, EC 1.6.1.1). Catalysed by NAD(P) transhydrogenase: Acid345_3223.
* NAD+ <=> NADP+. NADPH + NAD+ + H+ <=> NADP+ + NADH + H+ (R13176, EC 7.1.1.1). Catalysed by proton-translocating NAD(P)+ transhydrogenase subunit alpha: Acid345_4186, Acid345_4187; proton-translocating NAD(P)+ transhydrogenase subunit beta: Acid345_4185.
* dGDP <=> dGTP. dGTP + Pyruvate <=> dGDP + Phosphoenolpyruvate (R01858, EC 2.7.1.40). Catalysed by pyruvate kinase: Acid345_4085, Acid345_4669.
* dGDP <=> dGMP. ATP + dGMP <=> ADP + dGDP (R02090, EC 2.7.4.8). Catalysed by guanylate kinase: Acid345_3778.
* dCDP <=> dCMP. ATP + dCMP <=> ADP + dCDP (R01665, EC 2.7.4.25). Catalysed by CMP/dCMP kinase: Acid345_3221.
* Links Enzyme N6-(lipoyl)lysine + 4-Methyl-2-oxopentanoate and [Dihydrolipoyllysine-residue (2-methylpropanoyl)transferase] S-(3-methylbutanoyl)dihydrolipoyllysine. 4-Methyl-2-oxopentanoate + Enzyme N6-(lipoyl)lysine <=> [Dihydrolipoyllysine-residue (2-methylpropanoyl)transferase] S-(3-methylbutanoyl)dihydrolipoyllysine + CO2 (R01702, EC 1.2.4.4). Catalysed by 2-oxoisovalerate dehydrogenase E1 component: Acid345_1786.
* 4-Methyl-2-oxopentanoate <=> 3-Methylbutanoyl-CoA. 4-Methyl-2-oxopentanoate + CoA + 2 Oxidized ferredoxin <=> 3-Methylbutanoyl-CoA + CO2 + 2 Reduced ferredoxin + H+ (R08566, EC 1.2.7.7). Catalysed by 2-oxoisovalerate ferredoxin oxidoreductase alpha subunit: Acid345_0952; 2-oxoisovalerate ferredoxin oxidoreductase beta subunit: Acid345_0953.
* GDP-mannose <=> GDP-D-mannuronate. GDP-mannose + H2O + 2 NAD+ <=> GDP-D-mannuronate + 2 NADH + 2 H+ (R00880, EC 1.1.1.132). Catalysed by GDP-mannose 6-dehydrogenase: Acid345_3792.
* GDP-mannose <=> GDP-L-gulose (R07672, EC 5.1.3.18). Catalysed by GDP-D-mannose 3', 5'-epimerase: Acid345_0895.
* GDP-L-gulose <=> GDP-L-galactose (R07673, EC 5.1.3.-). Catalysed by GDP-D-mannose 3', 5'-epimerase: Acid345_0895.
* L-Alanine <=> D-Alanine (R00401, EC 5.1.1.1). Catalysed by alanine racemase: Acid345_4221.
* Formate <=> CO2. Formate + NAD+ <=> H+ + CO2 + NADH (R00519, EC 1.17.1.9). Catalysed by formate dehydrogenase major subunit: Acid345_0453, Acid345_0454, Acid345_2291; formate dehydrogenase iron-sulfur subunit: Acid345_0455, Acid345_0869, Acid345_2292, Acid345_2601, Acid345_2944; formate dehydrogenase subunit gamma: Acid345_0870.
* 4-Guanidinobutanamide <=> 4-Guanidinobutanoate. 4-Guanidinobutanamide + H2O <=> 4-Guanidinobutanoate + Ammonia (R03180, EC 3.5.1.4). Catalysed by amidase: Acid345_1019, Acid345_1685, Acid345_2294.
* Indole <=> L-Tryptophan. L-Serine + Indole <=> L-Tryptophan + H2O (R00674, EC 4.2.1.20). Catalysed by tryptophan synthase alpha chain: Acid345_1160; tryptophan synthase beta chain: Acid345_1158.
* D-Gluconic acid <=> D-Glucono-1,5-lactone. D-Glucono-1,5-lactone + H2O <=> D-Gluconic acid (R01519, EC 3.1.1.17). Catalysed by gluconolactonase: Acid345_0646.
* D-Glucono-1,5-lactone <=> beta-D-Glucose. beta-D-Glucose + NAD+ <=> D-Glucono-1,5-lactone + NADH + H+ (R01520, EC 1.1.1.47). Catalysed by glucose 1-dehydrogenase: Acid345_3509.
* D-Glucono-1,5-lactone <=> beta-D-Glucose. beta-D-Glucose + NADP+ <=> D-Glucono-1,5-lactone + NADPH + H+ (R01521, EC 1.1.1.47). Catalysed by glucose 1-dehydrogenase: Acid345_3509.
* D-Gluconic acid <=> 6-Phospho-D-gluconate. ATP + D-Gluconic acid <=> ADP + 6-Phospho-D-gluconate (R01737, EC 2.7.1.12). Catalysed by gluconokinase: Acid345_0242.
* O-Phospho-L-serine <=> L-Cysteine. O-Phospho-L-serine + Hydrogen sulfide <=> L-Cysteine + Orthophosphate (R07274, EC 2.5.1.47). Catalysed by cysteine synthase: Acid345_2096, Acid345_2500.
* dTTP <=> dTMP. dTTP + H2O <=> dTMP + Diphosphate (R11323, EC 3.6.1.9, 3.6.1.-). Catalysed by nucleoside triphosphate diphosphatase: Acid345_2185; nucleoside triphosphate pyrophosphatase: Acid345_0240.
* 3-Hydroxypimeloyl-CoA <=> 3-Oxopimeloyl-CoA. 3-Hydroxypimeloyl-CoA + NAD+ <=> 3-Oxopimeloyl-CoA + NADH + H+ (R05305, EC 1.1.1.35). Catalysed by 3-hydroxyacyl-CoA dehydrogenase: Acid345_2469.
* 3-Oxopimeloyl-CoA <=> Glutaryl-CoA. 3-Oxopimeloyl-CoA + CoA <=> Glutaryl-CoA + Acetyl-CoA (R05586, EC 2.3.1.16). Catalysed by acetyl-CoA acyltransferase: Acid345_2470.
* Biotin <=> Biotinyl-5'-AMP. ATP + Biotin <=> Diphosphate + Biotinyl-5'-AMP (R01074, EC 6.3.4.15). Catalysed by BirA family transcriptional regulator, biotin operon repressor / biotin---[acetyl-CoA-carboxylase] ligase: Acid345_0135.
* Biotinyl-5'-AMP <=> Holo-[carboxylase]. Biotinyl-5'-AMP + Apo-[carboxylase] <=> AMP + Holo-[carboxylase] (R05145, EC 6.3.4.15). Catalysed by BirA family transcriptional regulator, biotin operon repressor / biotin---[acetyl-CoA-carboxylase] ligase: Acid345_0135.
* HCO3- <=> CO2. HCO3- + H+ <=> CO2 + H2O (R10092, EC 4.2.1.1). Catalysed by carbonic anhydrase: Acid345_1601, Acid345_1911, Acid345_2767, Acid345_3139, Acid345_3958.
* Starch <=> alpha-D-Glucose. Starch + H2O <=> D-Glucose + Starch (R01790, EC 3.2.1.3). Catalysed by glucoamylase: Acid345_2807.
* Starch <=> Dextrin. Starch <=> Dextrin + Maltose (R02112, EC 3.2.1.1). Catalysed by maltose alpha-D-glucosyltransferase / alpha-amylase: Acid345_1485.
* Maltodextrin <=> Maltose. Maltodextrin + H2O <=> Maltose (R11262, EC 3.2.1.1). Catalysed by maltose alpha-D-glucosyltransferase / alpha-amylase: Acid345_1485.
* Maltose <=> D-Glucose. Maltose + H2O <=> 2 D-Glucose (R00028, EC 3.2.1.20). Catalysed by alpha-glucosidase: Acid345_0356, Acid345_0650, Acid345_0921.
* Maltose <=> alpha,alpha-Trehalose (R01557, EC 5.4.99.16). Catalysed by maltose alpha-D-glucosyltransferase / alpha-amylase: Acid345_1485.
* Maltose <=> D-Glucose. Amylose + n D-Glucose <=> n Maltose (R05196, EC 2.4.1.25). Catalysed by 4-alpha-glucanotransferase: Acid345_1486, Acid345_2764.
* Tetrahydrobiopterin <=> 4a-Hydroxytetrahydrobiopterin. L-Phenylalanine + Tetrahydrobiopterin + Oxygen <=> L-Tyrosine + 4a-Hydroxytetrahydrobiopterin (R07211, EC 1.14.16.1). Catalysed by phenylalanine-4-hydroxylase: Acid345_1076.
* 4a-Hydroxytetrahydrobiopterin <=> Dihydrobiopterin. 4a-Hydroxytetrahydrobiopterin <=> Dihydrobiopterin + H2O (R04734, EC 4.2.1.96). Catalysed by 4a-hydroxytetrahydrobiopterin dehydratase: Acid345_2331.
* Naringenin <=> Naringenin 7-O-beta-D-glucoside. Naringenin 7-O-beta-D-glucoside + H2O <=> Naringenin + beta-D-Glucose (R13081, EC 3.2.1.21). Catalysed by beta-glucosidase: Acid345_0530, Acid345_2110, Acid345_2378, Acid345_3246, Acid345_4061, Acid345_4152; beta-glucosidase: Acid345_4014.
* (S)-4-Hydroxymandelonitrile <=> Dhurrin. Dhurrin + H2O <=> (S)-4-Hydroxymandelonitrile + beta-D-Glucose (R10035, EC 3.2.1.21). Catalysed by beta-glucosidase: Acid345_0530, Acid345_2110, Acid345_2378, Acid345_3246, Acid345_4061, Acid345_4152; beta-glucosidase: Acid345_4014.
* N-Acylsphingosine <=> Glucosylceramide. Glucosylceramide + H2O <=> D-Glucose + N-Acylsphingosine (R01498, EC 3.2.1.45). Catalysed by glucosylceramidase: Acid345_4153; non-lysosomal glucosylceramidase: Acid345_1688.
* Reduced FMN <=> Prenylated FMNH2. Dimethylallyl phosphate + Reduced FMN <=> Prenylated FMNH2 + Orthophosphate (R11225, EC 2.5.1.129). Catalysed by flavin prenyltransferase: Acid345_1349.
* L-Ribulose 5-phosphate <=> L-Ribulose. ATP + L-Ribulose <=> ADP + L-Ribulose 5-phosphate (R02439, EC 2.7.1.16). Catalysed by L-ribulokinase: Acid345_0322.
* Molybdoenzyme molybdenum cofactor <=> Guanylyl molybdenum cofactor. Molybdoenzyme molybdenum cofactor + GTP <=> Guanylyl molybdenum cofactor + Diphosphate (R11581, EC 2.7.7.77). Catalysed by molybdenum cofactor guanylyltransferase: Acid345_2887.
* Molybdoenzyme molybdenum cofactor <=> Cytidylyl molybdenum cofactor. Molybdoenzyme molybdenum cofactor + CTP <=> Cytidylyl molybdenum cofactor + Diphosphate (R11582, EC 2.7.7.76). Catalysed by molybdenum cofactor cytidylyltransferase: Acid345_2648.
* Propanoate <=> Propanoyl-CoA. ATP + Propanoate + CoA <=> AMP + Diphosphate + Propanoyl-CoA (R00925, EC 6.2.1.1). Catalysed by acetyl-CoA synthetase: Acid345_3520, Acid345_3521.
* D-Galactosamine 6-phosphate <=> D-Tagatose 6-phosphate. D-Galactosamine 6-phosphate + H2O <=> D-Tagatose 6-phosphate + Ammonia (R08365, EC 3.5.99.-). Catalysed by D-galactosamine 6-phosphate deaminase/isomerase: Acid345_0665.
* D-Tagatose 6-phosphate <=> D-Tagatose 1,6-bisphosphate. D-Tagatose 6-phosphate + ATP <=> D-Tagatose 1,6-bisphosphate + ADP (R03236, EC 2.7.1.11). Catalysed by 6-phosphofructokinase 1: Acid345_3032; ATP-dependent phosphofructokinase / diphosphate-dependent phosphofructokinase: Acid345_1623, Acid345_4086.
* D-Tagatose 1,6-bisphosphate <=> D-Glyceraldehyde 3-phosphate. D-Tagatose 1,6-bisphosphate <=> Glycerone phosphate + D-Glyceraldehyde 3-phosphate (R01069, EC 4.1.2.40). Catalysed by tagatose 1,6-diphosphate aldolase: Acid345_1612.
* D-Tagatose 6-phosphate <=> D-Tagatose 1,6-bisphosphate. CTP + D-Tagatose 6-phosphate <=> CDP + D-Tagatose 1,6-bisphosphate (R03237, EC 2.7.1.11). Catalysed by 6-phosphofructokinase 1: Acid345_3032.
* D-Tagatose 6-phosphate <=> D-Tagatose 1,6-bisphosphate. UTP + D-Tagatose 6-phosphate <=> UDP + D-Tagatose 1,6-bisphosphate (R03238, EC 2.7.1.11). Catalysed by 6-phosphofructokinase 1: Acid345_3032.
* D-Tagatose 6-phosphate <=> D-Tagatose 1,6-bisphosphate. ITP + D-Tagatose 6-phosphate <=> IDP + D-Tagatose 1,6-bisphosphate (R03239, EC 2.7.1.11). Catalysed by 6-phosphofructokinase 1: Acid345_3032.
* myo-Inositol 4-phosphate <=> myo-Inositol. myo-Inositol 4-phosphate + H2O <=> myo-Inositol + Orthophosphate (R01186, EC 3.1.3.25). Catalysed by myo-inositol-1(or 4)-monophosphatase: Acid345_2060.
* Agmatine <=> N-Carbamoylputrescine. Agmatine + H2O <=> N-Carbamoylputrescine + Ammonia (R01416, EC 3.5.3.12). Catalysed by agmatine deiminase: Acid345_1939.
* N-Carbamoylputrescine <=> Putrescine. N-Carbamoylputrescine + H2O <=> Putrescine + CO2 + Ammonia (R01152, EC 3.5.1.53). Catalysed by N-carbamoylputrescine amidase: Acid345_1941.
* Spermidine <=> 1,3-Diaminopropane + 4-Aminobutyraldehyde. Spermidine + Oxygen + H2O <=> 1,3-Diaminopropane + 4-Aminobutyraldehyde + Hydrogen peroxide (R01914, EC 1.5.99.6). Catalysed by spermidine dehydrogenase: Acid345_0574, Acid345_1633.
* Spermidine <=> 1,3-Diaminopropane + 4-Aminobutyraldehyde. Spermidine + Acceptor + H2O <=> 1,3-Diaminopropane + 4-Aminobutyraldehyde + Reduced acceptor (R01915, EC 1.5.99.6). Catalysed by spermidine dehydrogenase: Acid345_0574, Acid345_1633.
* 3,4-Dihydroxymandelaldehyde <=> 3,4-Dihydroxyphenylethyleneglycol. 3,4-Dihydroxyphenylethyleneglycol + NAD+ <=> 3,4-Dihydroxymandelaldehyde + NADH + H+ (R04880, EC 1.1.1.1). Catalysed by acetaldehyde dehydrogenase / alcohol dehydrogenase: Acid345_0379.

The pathway described above: Metabolic pathways - Candidatus Koribacter versatilis
KEGG pathway aba01100
